One subsystem of Path2Models BMID000000141117, a genome-scale metabolic model of Xanthomonas campestris pv. campestris (strain B100): 27 reactions and 25 genes.
The model assigns no subsystems; reactions are grouped by the KEGG pathway of their KEGG reaction, so a group may be only a fragment of its pathway. Arrows are two-way because the pipeline did not curate directions.

1. dihydrofolate:NAD+ oxidoreductase, EC 1.5.1.3
   H(+) + NADH(2-) + folate <=> dihydrofolate(2-) + NAD(+)  (intracellular)
   Genes: xccb100_3563
   KEGG R02235

2. 5,6,7,8-tetrahydrofolate:NAD+ oxidoreductase, EC 1.5.1.3
   H(+) + NADH(2-) + dihydrofolate(2-) <=> (6S)-5,6,7,8-tetrahydrofolate + NAD(+)  (intracellular)
   Genes: xccb100_3563
   KEGG R00936

3. 5,6,7,8-tetrahydrofolate:NAD+ oxidoreductase, EC 1.5.1.3
   2 H(+) + 2 NADH(2-) + folate <=> (6S)-5,6,7,8-tetrahydrofolate + 2 NAD(+)  (intracellular)
   Genes: xccb100_3563
   KEGG R00937

4. 5,6,7,8-tetrahydrofolate:NADP+ oxidoreductase, EC 1.5.1.3
   H(+) + dihydrofolate(2-) + NADPH <=> NADP(+) + (6S)-5,6,7,8-tetrahydrofolate  (intracellular)
   Genes: xccb100_3563 or MetaCyc_GHW4_3646_MONOMER
   KEGG R00939

5. dihydrofolate:NADP+ oxidoreductase, EC 1.5.1.3
   H(+) + NADPH + folate <=> dihydrofolate(2-) + NADP(+)  (intracellular)
   Genes: xccb100_3563
   KEGG R02236

6. 7,8-dihydropteroate:L-glutamate ligase (ADP-forming), EC 6.3.2.12, 6.3.2.17
   H(+) + dihydrofolate(2-) + ADP + phosphate <=> ATP + L-glutamate + 7,8-dihydropteroate  (intracellular)
   Genes: xccb100_3402 or MetaCyc_GHW4_3480_MONOMER
   KEGG R02237

7. 2-amino-4-hydroxy-6-hydroxymethyl-7,8-dihydropteridine-diphosphate:4-aminobenzoate 2-amino-4-hydroxydihydropteridine-6-methenyltransferase, EC 2.5.1.15
   2-Amino-4-hydroxy-6-hydroxymethyl-7,8-dihydropteridine diphosphate + 4-aminobenzoate <=> diphosphate(3-) + 7,8-dihydropteroate  (intracellular)
   Genes: xccb100_2545 or MetaCyc_GHW4_2603_MONOMER
   KEGG R03067

8. 2-amino-4-hydroxy-6-hydroxymethyl-7,8-dihydropteridine:4-aminobenzoate 2-amino-4-hydroxydihydropteridine-6-methenyltransferase, EC 2.5.1.15
   H2O + 7,8-dihydropteroate <=> 4-aminobenzoate + 2-amino-6-(hydroxymethyl)-7,8-dihydropteridin-4-ol  (intracellular)
   Genes: xccb100_2545
   KEGG R03066

9. ATP:2-amino-4-hydroxy-6-hydroxymethyl-7,8-dihydropteridine 6'-pyrophosphotransferase, EC 2.7.6.3
   H(+) + 2-Amino-4-hydroxy-6-hydroxymethyl-7,8-dihydropteridine diphosphate + AMP <=> ATP + 2-amino-6-(hydroxymethyl)-7,8-dihydropteridin-4-ol  (intracellular)
   Genes: xccb100_0764 or xccb100_2496 or MetaCyc_GHW4_778_MONOMER or MetaCyc_GHW4_2550_MONOMER
   KEGG R03503

10. 2-amino-4-hydroxy-6-(D-erythro-1,2,3-trihydroxypropyl)-7,8-dihydropteridine glycolaldehyde-lyase, EC 4.1.2.25
   7,8-dihydroneopterin <=> glycolaldehyde + 2-amino-6-(hydroxymethyl)-7,8-dihydropteridin-4-ol  (intracellular)
   Genes: xccb100_4000
   KEGG R03504

11. GTP 8,9-lyase (cyclic pyranopterin monophosphate-forming), EC 4.1.99.18
   H2O + GTP <=> diphosphate(3-) + cyclic pyranopterin monophosphate hydrate  (intracellular)
   Genes: xccb100_3362 or xccb100_3364
   KEGG R09394

12. R09395
   cyclic pyranopterin monophosphate hydrate + 2 a sulfur acceptor <=> Molybdopterin  (intracellular)
   Genes: xccb100_3360 or xccb100_3361
   KEGG R09395

13. R04638, EC 3.6.1.-, 3.6.1.n4
   H2O + 7,8-dihydroneopterin 3'-triphosphate(4-) <=> H(+) + diphosphate(3-) + 7,8-dihydroneopterin 3'-phosphate(2-)  (intracellular)
   KEGG R04638

14. R04621, EC 3.6.1.-
   phosphate + 7,8-dihydroneopterin <=> 7,8-dihydroneopterin 3'-phosphate(2-) + H2O  (intracellular)
   KEGG R04621

15. Tetrahydrofolyl-[Glu](n):L-glutamate gamma-ligase (ADP-forming), EC 6.3.2.17
   Tetrahydrofolyl-[Glu](n) + ATP + L-glutamate <=> Tetrahydrofolyl-[Glu](n) + ADP + phosphate  (intracellular)
   Genes: xccb100_3402
   KEGG R04241

16. Tetrahydrofolate:L-glutamate gamma-ligase (ADP-forming), EC 6.3.2.17
   ATP + (6S)-5,6,7,8-tetrahydrofolate + L-glutamate <=> a tetrahydrofolate-glutamate + ADP + phosphate  (intracellular)
   Genes: xccb100_3402
   KEGG R00942

17. 5,6,7,8-tetrahydrofolate:NADP+ oxidoreductase, EC 1.5.1.3
   2 H(+) + 2 NADPH + folate <=> 2 NADP(+) + (6S)-5,6,7,8-tetrahydrofolate  (intracellular)
   Genes: xccb100_3563
   KEGG R00940

18. 7-aminomethyl-7-carbaguanine:NADP+ oxidoreductase, EC 1.7.1.13
   3 H(+) + 7-cyano-7-deazaguanine + 2 NADPH <=> 7-ammoniomethyl-7-deazaguanine + 2 NADP(+)  (intracellular)
   Genes: xccb100_3968 or MetaCyc_GHW4_4056_MONOMER
   KEGG R07605

19. GTP 8,9-hydrolase, EC 3.5.4.16
   H(+) + H2O + GTP <=> Formamidopyrimidine nucleoside triphosphate  (intracellular)
   Genes: xccb100_4380
   KEGG R00428

20. formamidopyrimidine nucleoside triphosphate amidohydrolase, EC 3.5.4.16
   H2O + Formamidopyrimidine nucleoside triphosphate <=> 2 H(+) + formate + triaminopyrimidine triphosphate  (intracellular)
   Genes: xccb100_4380
   KEGG R05046

21. 2,5-Diaminopyrimidine nucleoside triphosphate mutase, EC 3.5.4.16
   H(+) + triaminopyrimidine triphosphate <=> 2,5-Diamino-6-(5'-triphosphoryl-3',4'-trihydroxy-2'-oxopentyl)- amino-4-oxopyrimidine  (intracellular)
   Genes: xccb100_4380
   KEGG R05048

22. 2-Amino-4-hydroxy-6-(erythro-1,2,3-trihydroxypropyl) dihydropteridine triphosphate hydrolase, EC 3.5.4.16
   H(+) + H2O + 7,8-dihydroneopterin 3'-triphosphate(4-) <=> 2,5-Diamino-6-(5'-triphosphoryl-3',4'-trihydroxy-2'-oxopentyl)- amino-4-oxopyrimidine  (intracellular)
   Genes: xccb100_4380
   KEGG R04639

23. 7-carboxy-7-carbaguanine:ammonia ligase (ADP-forming), EC 6.3.4.20
   H(+) + H2O + 7-cyano-7-deazaguanine + ADP + phosphate <=> NH4(+) + ATP + 7-carboxy-7-deazaguanine  (intracellular)
   Genes: xccb100_1183
   KEGG R09978

24. 6-carboxy-5,6,7,8-tetrahydropterin ammonia-lyase, EC 4.3.99.3
   H(+) + 6-carboxy-5,6,7,8-tetrahydropterin <=> NH4(+) + 7-carboxy-7-deazaguanine  (intracellular)
   Genes: xccb100_1182
   KEGG R10002

25. 2-Amino-4-hydroxy-6-(erythro-1,2,3-trihydroxypropyl) dihydropteridine triphosphate phosphohydrolase (alkaline optimum), EC 3.1.3.1
   3 H2O + 7,8-dihydroneopterin 3'-triphosphate(4-) <=> 2 H(+) + 3 phosphate + 7,8-dihydroneopterin  (intracellular)
   Genes: xccb100_1565 or xccb100_4238 or xccb100_4243
   KEGG R04620

26. 2-amino-4-hydroxy-6-(erythro-1,2,3-trihydroxypropyl) dihydropteridine triphosphate lyase, EC 4.2.3.12
   H(+) + triphosphate(4-) + 6-pyruvoyl-5,6,7,8-tetrahydropterin <=> H(+) + 7,8-dihydroneopterin 3'-triphosphate(4-)  (intracellular)
   Genes: xccb100_3761 or MetaCyc_GHW4_3847_MONOMER
   KEGG R04286

27. 7,8-dihydroneopterin 3'-triphosphate acetaldehyde-lyase (6-carboxy-5,6,7,8-tetrahydropterin and triphosphate-forming), EC 4.1.2.50
   H(+) + H2O + 7,8-dihydroneopterin 3'-triphosphate(4-) <=> 2 H(+) + 6-carboxy-5,6,7,8-tetrahydropterin + triphosphate(4-) + acetaldehyde  (intracellular)
   Genes: xccb100_3761
   KEGG R09959

Genes: xccb100_3563, MetaCyc_GHW4_3646_MONOMER, xccb100_3402, MetaCyc_GHW4_3480_MONOMER, xccb100_2545, MetaCyc_GHW4_2603_MONOMER, xccb100_0764, xccb100_2496, MetaCyc_GHW4_778_MONOMER, MetaCyc_GHW4_2550_MONOMER, xccb100_4000, xccb100_4380, xccb100_1565, xccb100_4238, xccb100_4243, xccb100_3761, MetaCyc_GHW4_3847_MONOMER, xccb100_3362, xccb100_3364, xccb100_3360, xccb100_3361, xccb100_1182, xccb100_1183, xccb100_3968, MetaCyc_GHW4_4056_MONOMER

Subsystem: Folate biosynthesis